Pathway: Glycerophospholipid metabolism - Burkholderia pseudomallei 1026b
KEGG pathway bpz00564
Organism: Burkholderia pseudomallei 1026b (Prokaryotes > Bacteria > Betaproteobacteria > Burkholderia)
Projected from a reference pathway through KEGG orthologs, so not all of it need apply to this organism.
Only part of this genome's gene assignments is listed here.
Class: Metabolism > Lipid metabolism

## Phosphatidylcholine (PC) biosynthesis, PE => PC (module M00091, complete in this genome)
1) Phosphatidylethanolamine => Phosphatidyl-N-methylethanolamine. S-Adenosyl-L-methionine + Phosphatidylethanolamine <=> S-Adenosyl-L-homocysteine + Phosphatidyl-N-methylethanolamine (R02056, EC 2.1.1.17). Catalysed by phosphatidylethanolamine/phosphatidyl-N-methylethanolamine N-methyltransferase: BP1026B_I0787.
2) Phosphatidyl-N-methylethanolamine => Phosphatidyl-N-dimethylethanolamine. S-Adenosyl-L-methionine + Phosphatidyl-N-methylethanolamine <=> S-Adenosyl-L-homocysteine + Phosphatidyl-N-dimethylethanolamine (R03424, EC 2.1.1.71). Catalysed by phosphatidylethanolamine/phosphatidyl-N-methylethanolamine N-methyltransferase: BP1026B_I0787.
3) Phosphatidyl-N-dimethylethanolamine => Phosphatidylcholine. S-Adenosyl-L-methionine + Phosphatidyl-N-dimethylethanolamine <=> S-Adenosyl-L-homocysteine + Phosphatidylcholine (R01320, EC 2.1.1.71). Catalysed by phosphatidylethanolamine/phosphatidyl-N-methylethanolamine N-methyltransferase: BP1026B_I0787.

## Phosphatidylethanolamine (PE) biosynthesis, PA => PS => PE (module M00093, complete in this genome)
1) Phosphatidate => CDP-diacylglycerol. CTP + Phosphatidate <=> Diphosphate + CDP-diacylglycerol (R01799, EC 2.7.7.41). Catalysed by phosphatidate cytidylyltransferase: BP1026B_I1241.
2) CDP-diacylglycerol => Phosphatidylserine. CDP-diacylglycerol + L-Serine <=> CMP + Phosphatidylserine (R01800, EC 2.7.8.8). Catalysed by CDP-diacylglycerol---serine O-phosphatidyltransferase: BP1026B_I2356.
3) Phosphatidylserine => Phosphatidylethanolamine. Phosphatidylserine <=> Phosphatidylethanolamine + CO2 (R02055, EC 4.1.1.65). Catalysed by phosphatidylserine decarboxylase: BP1026B_I2357, BP1026B_II2434.

## Further reactions
  1,2-Diacyl-sn-glycerol => Phosphatidate. ATP + 1,2-Diacyl-sn-glycerol <=> ADP + Phosphatidate (R02240, EC 2.7.1.107). Catalysed by diacylglycerol kinase (ATP): BP1026B_I2367.
  Phosphatidylcholine => Choline phosphate + 1,2-Diacyl-sn-glycerol. Phosphatidylcholine + H2O <=> 1,2-Diacyl-sn-glycerol + Choline phosphate (R01312, EC 3.1.4.3). Catalysed by phospholipase C: plcN (BP1026B_I0920), BP1026B_I1839, plcN2 (BP1026B_I3168), BP1026B_II0076, BP1026B_II1396.
  sn-Glycero-3-phosphocholine => sn-Glycerol 3-phosphate + Choline. sn-Glycero-3-phosphocholine + H2O <=> Choline + sn-Glycerol 3-phosphate (R01030, EC 3.1.4.46). Catalysed by glycerophosphoryl diester phosphodiesterase: BP1026B_I0232, BP1026B_I0605, ugpQ (BP1026B_I3391).
  sn-Glycerol 3-phosphate <=> Glycerone phosphate. sn-Glycerol 3-phosphate + NAD+ <=> Glycerone phosphate + NADH + H+ (R00842, EC 1.1.1.94). Catalysed by glycerol-3-phosphate dehydrogenase (NAD(P)+): gpsA (BP1026B_I3059).
  1-Acyl-sn-glycerol 3-phosphate => Phosphatidate. Phosphatidate + CoA <=> 1-Acyl-sn-glycerol 3-phosphate + Acyl-CoA (R02241, EC 2.3.1.51). Catalysed by 1-acyl-sn-glycerol-3-phosphate acyltransferase: plsC (BP1026B_I0631), BP1026B_I2859.
  sn-Glycerol 3-phosphate <=> Glycerone phosphate. sn-Glycerol 3-phosphate + NADP+ <=> Glycerone phosphate + NADPH + H+ (R00844, EC 1.1.1.94). Catalysed by glycerol-3-phosphate dehydrogenase (NAD(P)+): gpsA.
  sn-Glycerol 3-phosphate <=> Glycerone phosphate. sn-Glycerol 3-phosphate + FAD <=> Glycerone phosphate + FADH2 (R00848, EC 1.1.5.3). Catalysed by glycerol-3-phosphate dehydrogenase: glpD (BP1026B_I2835).
  sn-Glycerol 3-phosphate => 1-Acyl-sn-glycerol 3-phosphate. Acyl phosphate + sn-Glycerol 3-phosphate <=> 1-Acyl-sn-glycerol 3-phosphate + Orthophosphate (R12241, EC 2.3.1.275). Catalysed by acyl phosphate:glycerol-3-phosphate acyltransferase: BP1026B_I2682.
  Phosphatidylethanolamine => Ethanolamine phosphate + 1,2-Diacyl-sn-glycerol. Phosphatidylethanolamine + H2O <=> 1,2-Diacyl-sn-glycerol + Ethanolamine phosphate (R02052, EC 3.1.4.3). Catalysed by phospholipase C: plcN, BP1026B_I1839, plcN2, BP1026B_II0076, BP1026B_II1396.
  Ethanolamine <=> Acetaldehyde. Ethanolamine <=> Acetaldehyde + Ammonia (R00749, EC 4.3.1.7). Catalysed by ethanolamine ammonia-lyase large subunit: eutB (BP1026B_I3660); ethanolamine ammonia-lyase small subunit: eutC (BP1026B_I3659).
  sn-Glycero-3-phosphoethanolamine => Ethanolamine + sn-Glycerol 3-phosphate. sn-Glycero-3-phosphoethanolamine + H2O <=> Ethanolamine + sn-Glycerol 3-phosphate (R01470, EC 3.1.4.46). Catalysed by glycerophosphoryl diester phosphodiesterase: BP1026B_I0232, BP1026B_I0605, ugpQ.
  CDP-diacylglycerol => Phosphatidylglycerophosphate. CDP-diacylglycerol + sn-Glycerol 3-phosphate <=> CMP + Phosphatidylglycerophosphate (R01801, EC 2.7.8.5). Catalysed by CDP-diacylglycerol---glycerol-3-phosphate 3-phosphatidyltransferase: BP1026B_I0900.
  Phosphatidylglycerophosphate => Phosphatidylglycerol. Phosphatidylglycerophosphate + H2O <=> Phosphatidylglycerol + Orthophosphate (R02029, EC 3.1.3.27). Catalysed by phosphatidylglycerophosphatase A: BP1026B_I0348.
  Phosphatidylglycerol => 1,2-Diacyl-sn-glycerol + 1,2-Diacyl-sn-glycerol. Phosphatidylglycerol + H2O <=> 1,2-Diacyl-sn-glycerol + sn-Glycerol 3-phosphate (R02027, EC 3.1.4.3). Catalysed by phospholipase C: plcN, BP1026B_I1839, plcN2, BP1026B_II0076, BP1026B_II1396.
  CDP-diacylglycerol + Phosphatidylglycerol => Cardiolipin. Phosphatidylglycerol + CDP-diacylglycerol <=> Cardiolipin + CMP (R02030, EC 2.7.8.41). Catalysed by cardiolipin synthase (CMP-forming): BP1026B_I0900.

## Modules complete in this genome
  Phosphatidylcholine (PC) biosynthesis, PE => PC (M00091)
  Phosphatidylethanolamine (PE) biosynthesis, PA => PS => PE (M00093)
